174.80 (emmamglass/PATHGENN): Alanine, aspartate and glutamate metabolism
Organism: Leptospira borgpetersenii
16 reactions and 27 genes.
The model file names no subsystems; reactions are grouped by the subsystem or pathway that their identifiers have in BiGG, VMH, KEGG or MetaCyc, so a group may be only a fragment of its pathway.
Gene identifiers with a prefix, such as mcak:MCCS_21170, appear to be sequence matches in KEGG and can belong to other species.

1. 2-Oxosuccinamate amidohydrolase (rxn24177_c), EC 3.5.1.-, 3.5.1.3
   2-Oxosuccinamate + H2O ⇌ NH3 + Oxaloacetate  (cytosol)
   Genes: mcak:MCCS_21170 or hgn:E6W36_08880 or ave:Arcve_1650

2. 2-oxoglutarate-glutamate aminotransferase (rxn30355_c), EC 2.6.1.1
   L-Aspartate + 2-Oxoglutarate ⇌ Oxaloacetate + L-Glutamate  (cytosol)
   Genes: gim:F1728_26440 or nit:NAL212_1544 or metz:METMT2_0222 or pmut:DPM13_18890 or lbj:LBJ_1882

3. Glucosamine--Fructose-6-Phosphate Aminotransferase (Isomerizing) (rxn32371_c), EC 2.6.1.16
   L-Glutamine + D-fructose-6-phosphate ⇌ D-Glucosamine phosphate + L-Glutamate  (cytosol)
   Genes: lbj:LBJ_0368 or red:roselon_00100

4. ALT (rxn38029_c), EC 2.6.1.2
   2-Oxoglutarate + L-Alanine ⇌ Pyruvate + L-Glutamate  (cytosol)
   Genes: lmay:DPV73_00625 or lbj:LBJ_2808

5. Glutamate-Ammonia Ligase (rxn19836_c), EC 6.3.1.2
   ATP + NH3 + L-Glutamate → ADP + Phosphate + L-Glutamine + H+  (cytosol)
   Genes: lbl:LBL_1991

6. GLUN (rxn30680_c), EC 3.5.1.2, 3.5.1.38, 6.3.5.4
   H2O + L-Glutamine → NH3 + L-Glutamate  (cytosol)
   Genes: lbl:LBL_2304 or ctc:CTC_01706 or lbj:LBJ_2119 or hwc:Hqrw_3371 or hht:F506_08165 or haxi:HAALTHF_04080n or metg:HT051_07645

7. GOGAT (rxn27889_c), EC 1.4.1.13
   NADP + 2 L-Glutamate ⇌ NADPH + 2-Oxoglutarate + L-Glutamine + H+  (cytosol)
   Genes: lbj:LBJ_0741

8. 2-Oxoglutaramate amidohydrolase (rxn31885_c), EC 3.5.1.-, 3.5.1.111, 3.5.1.3
   2-Oxoglutaramate + H2O ⇌ NH3 + 2-Oxoglutarate  (cytosol)
   Genes: mcak:MCCS_21170 or hgn:E6W36_08880 or ave:Arcve_1650

9. Glutamate Dehydrogenase 2 (rxn27887_c), EC 1.4.1.3, 1.4.1.4
   H2O + NADP + L-Glutamate ⇌ NADPH + NH3 + 2-Oxoglutarate + H+  (cytosol)
   Genes: lbj:LBJ_0741

10. Succinate-Semialdehyde Dehydrogenase (Nad(P)+) (rxn32195_c), EC 1.2.1.16, 1.2.1.79
   4-Oxobutanoate + H2O + NADP ⇌ NADPH + Succinate + 2 H+  (cytosol)
   Genes: lmay:DPV73_05970

11. Succinate-semialdehyde dehydrogenase (rxn31894_c), EC 1.2.1.16, 1.2.1.24
   H2O + NAD + 4-Oxobutanoate ⇌ NADH + Succinate + 2 H+  (cytosol)
   Genes: lmay:DPV73_05970

12. ASNN (rxn30618_c), EC 3.5.1.1, 3.5.1.38
   L-Asparagine + H2O → NH3 + L-Aspartate  (cytosol)
   Genes: lec:LGMK_02530 or hht:F506_08165

13. L-ASPARTATE-OXIDASE-RXN (rxn32053_c), EC 1.4.3.16, 1.4.3.2
   H2O + O2 + L-Aspartate → NH3 + H2O2 + Oxaloacetate  (cytosol)
   Genes: lbj:LBJ_1708

14. ARGSS (rxn27717_c), EC 6.3.4.5
   Citrulline + ATP + L-Aspartate → L-Argininosuccinate + PPi + AMP + 2 H+  (cytosol)
   Genes: lbj:LBJ_2885

15. 2-(Nomega-L-arginino)succinate arginine-lyase (fumarate-forming) (rxn27716_c), EC 4.3.2.1
   L-Argininosuccinate ⇌ L-Arginine + Fumarate  (cytosol)
   Genes: lbj:LBJ_1932

16. L-Aspartate ammonia-lyase (rxn00347_c), EC 3.5.1.38, 4.3.1.1
   L-Aspartate ⇌ NH3 + Fumarate  (cytosol)
   Genes: caby:Cabys_2095

Genes: gim:F1728_26440, nit:NAL212_1544, metz:METMT2_0222, pmut:DPM13_18890, lbj:LBJ_1882, lbj:LBJ_0368, red:roselon_00100, mcak:MCCS_21170, hgn:E6W36_08880, ave:Arcve_1650, lbj:LBJ_1708, lmay:DPV73_00625, lbj:LBJ_2808, lbj:LBJ_2885, lmay:DPV73_05970, lbj:LBJ_1932, lec:LGMK_02530, hht:F506_08165, lbl:LBL_2304, ctc:CTC_01706, lbj:LBJ_2119, hwc:Hqrw_3371, haxi:HAALTHF_04080n, metg:HT051_07645, lbl:LBL_1991, lbj:LBJ_0741, caby:Cabys_2095